AGORA2 Escherichia coli P0299438 5: ROS detoxification
Organism: Escherichia coli P0299438 5
3 reactions and 6 genes.

1. Superoxide Dismutase (SPODM), EC 1.15.1.1
   2 proton + 2 superoxide -> Hydrogen peroxide + O2  (cytosol)
   Genes: ECP02994385_RS22055 or ECP02994385_RS09080 or ECP02994385_RS09030

2. hydrogen peroxide reductase (thioredoxin) (THIORDXi), EC 1.11.1.7
   Hydrogen peroxide + Reduced thioredoxin -> 2 Water + Oxidized thioredoxin  (cytosol)
   Genes: ECP02994385_RS21365

3. Hydrogen-Peroxide:Hydrogen-Peroxide Oxidoreductase Ec:1.11.1.6 (r0010)
   2 Hydrogen peroxide -> 2 Water + O2  (cytosol)
   Genes: ECP02994385_RS22470 or ECP02994385_RS09485

Genes: ECP02994385_RS22055, ECP02994385_RS09080, ECP02994385_RS09030, ECP02994385_RS21365, ECP02994385_RS22470, ECP02994385_RS09485